Lysine degradation in Saccharomyces cerevisiae S288C
Subsystem of ecYeastGEM_HiT (SysBioChalmers/workshops), a genome-scale metabolic model of Saccharomyces cerevisiae S288C. It holds 23 reactions and 13 genes.

1. aldehyde dehydrogenase (acetylaldehyde, NAD) (No1) (r_0174No1)
   acetaldehyde [mitochondrion] + H2O [mitochondrion] + NAD [mitochondrion] + 7.7375e-06 prot_P46367 [cytoplasm] -> acetate [mitochondrion] + 2 H+ [mitochondrion] + NADH [mitochondrion]
   Genes: ALD4 [YOR374W]

2. aldehyde dehydrogenase (acetylaldehyde, NADP) (arm) (arm_r_0175)
   acetaldehyde + H2O + NADP(+) -> pmet_r_0175  (mitochondrion)
   Genes: ALD5 [YER073W] or ALD4 [YOR374W]

3. aldehyde dehydrogenase (acetylaldehyde, NADP) (No1) (r_0175No1)
   pmet_r_0175 [mitochondrion] + 7.7375e-06 prot_P40047 [cytoplasm] -> acetate [mitochondrion] + 2 H+ [mitochondrion] + NADPH [mitochondrion]
   Genes: ALD5 [YER073W]

4. aldehyde dehydrogenase (acetylaldehyde, NADP) (No2) (r_0175No2)
   7.7375e-06 prot_P46367 [cytoplasm] + pmet_r_0175 [mitochondrion] -> acetate [mitochondrion] + 2 H+ [mitochondrion] + NADPH [mitochondrion]
   Genes: ALD4 [YOR374W]

5. aldehyde dehydrogenase (indole-3-acetaldehyde, NAD) (No1) (r_0176No1)
   H2O [mitochondrion] + indol-3-ylacetaldehyde [mitochondrion] + NAD [mitochondrion] + 3.9085e-06 prot_P46367 [cytoplasm] -> 2 H+ [mitochondrion] + indole-3-acetate [mitochondrion] + NADH [mitochondrion]
   Genes: ALD4 [YOR374W]

6. aldehyde dehydrogenase (indole-3-acetaldehyde, NADP) (arm) (arm_r_0178)
   H2O + indol-3-ylacetaldehyde + NADP(+) -> pmet_r_0178  (mitochondrion)
   Genes: ALD5 [YER073W] or ALD4 [YOR374W]

7. aldehyde dehydrogenase (indole-3-acetaldehyde, NADP) (No1) (r_0178No1)
   3.9085e-06 prot_P40047 [cytoplasm] + pmet_r_0178 [mitochondrion] -> 2 H+ [mitochondrion] + indole-3-acetate [mitochondrion] + NADPH [mitochondrion]
   Genes: ALD5 [YER073W]

8. aldehyde dehydrogenase (indole-3-acetaldehyde, NADP) (No2) (r_0178No2)
   3.9085e-06 prot_P46367 [cytoplasm] + pmet_r_0178 [mitochondrion] -> 2 H+ [mitochondrion] + indole-3-acetate [mitochondrion] + NADPH [mitochondrion]
   Genes: ALD4 [YOR374W]

9. Aminobutyraldehyde dehydrogenase (No1) (r_0201No1)
   4-aminobutanal [mitochondrion] + H2O [mitochondrion] + NAD [mitochondrion] + 3.9085e-06 prot_P46367 [cytoplasm] -> gamma-aminobutyrate [mitochondrion] + 2 H+ [mitochondrion] + NADH [mitochondrion]
   Genes: ALD4 [YOR374W]

10. saccharopine dehydrogenase (NADP, L-glutamate forming) (No1) (r_0989No1)
   H+ + L-allysine + L-glutamate + NADPH + 8.4748e-07 prot_P38999 -> H2O + L-saccharopine + NADP(+)  (cytoplasm)
   Genes: LYS9 [YNR050C]

11. saccharopine dehydrogenase (NAD, L-lysine forming) (No1) (r_0988No1)
   H2O + L-saccharopine + NAD + 1.4775e-05 prot_P38998 -> 2-oxoglutarate + H+ + L-lysine + NADH  (cytoplasm)
   Genes: LYS1 [YIR034C]

12. aldehyde dehydrogenase (acetaldehyde, NADP) (No1) (r_0173No1)
   acetaldehyde + H2O + NADP(+) + 1.2626e-05 prot_P54115 -> acetate + 2 H+ + NADPH  (cytoplasm)
   Genes: ALD6 [YPL061W]

13. aldehyde dehydrogenase (indole-3-acetaldehyde, NADP) (No1) (r_0177No1)
   H2O + indol-3-ylacetaldehyde + NADP(+) + 1.2626e-05 prot_P54115 -> 2 H+ + indole-3-acetate + NADPH  (cytoplasm)
   Genes: ALD6 [YPL061W]

14. succinate-semialdehyde dehydrogenase (NADP) (No1) (r_1023No1)
   H2O + NADP(+) + succinic semialdehyde + 1.2291e-05 prot_P38067 -> 2 H+ + NADPH + succinate  (cytoplasm)
   Genes: UGA2 [YBR006W]

15. acetyl-CoA C-acetyltransferase (No1) (r_0103No1)
   2 acetyl-CoA + 3.0864e-07 prot_P41338 -> acetoacetyl-CoA + CoA  (cytoplasm)
   Genes: ERG10 [YPL028W]

16. acetyl-CoA C-acetyltransferase (reversible) (No1) (r_0103_REVNo1)
   acetoacetyl-CoA + CoA + 5.5556e-11 prot_P41338 -> 2 acetyl-CoA  (cytoplasm)
   Genes: ERG10 [YPL028W]

17. acetyl-CoA C-acetyltransferase (No1) (r_0104No1)
   2 acetyl-CoA [mitochondrion] + 3.0864e-07 prot_P41338 [cytoplasm] -> acetoacetyl-CoA [mitochondrion] + CoA [mitochondrion]
   Genes: ERG10 [YPL028W]

18. acetyl-CoA C-acetyltransferase (reversible) (No1) (r_0104_REVNo1)
   acetoacetyl-CoA [mitochondrion] + CoA [mitochondrion] + 5.5556e-11 prot_P41338 [cytoplasm] -> 2 acetyl-CoA [mitochondrion]
   Genes: ERG10 [YPL028W]

19. glycine-cleavage complex (lipoamide) (arm) (arm_r_0505)
   dihydrolipoamide + NAD -> pmet_r_0505  (mitochondrion)
   Genes: (GCV3 [YAL044C] and GCV1 [YDR019C] and LPD1 [YFL018C] and GCV2 [YMR189W]) or (KGD2 [YDR148C] and LPD1 [YFL018C] and KGD1 [YIL125W])

20. glycine-cleavage complex (lipoamide) (No1) (r_0505No1)
   3.0899e-07 prot_P09624 [cytoplasm] + 3.0899e-07 prot_P39726 [cytoplasm] + 3.0899e-07 prot_P48015 [cytoplasm] + 3.0899e-07 prot_P49095 [cytoplasm] + pmet_r_0505 [mitochondrion] -> H+ [mitochondrion] + lipoamide [mitochondrion] + NADH [mitochondrion]
   Genes: GCV3 [YAL044C] and GCV1 [YDR019C] and LPD1 [YFL018C] and GCV2 [YMR189W]

21. oxoglutarate dehydrogenase (lipoamide) (No1) (r_0832No1)
   2-oxoglutarate [mitochondrion] + H+ [mitochondrion] + lipoamide [mitochondrion] + 9.992e-06 prot_P09624 [cytoplasm] + 9.992e-06 prot_P19262 [cytoplasm] + 9.992e-06 prot_P20967 [cytoplasm] -> CO2 [mitochondrion] + S(8)-succinyldihydrolipoamide [mitochondrion]
   Genes: KGD2 [YDR148C] and LPD1 [YFL018C] and KGD1 [YIL125W]

22. oxoglutarate dehydrogenase (dihydrolipoamide S-succinyltransferase) (No1) (r_0831No1)
   CoA [mitochondrion] + S(8)-succinyldihydrolipoamide [mitochondrion] + 9.992e-06 prot_P09624 [cytoplasm] + 9.992e-06 prot_P19262 [cytoplasm] + 9.992e-06 prot_P20967 [cytoplasm] -> dihydrolipoamide [mitochondrion] + succinyl-CoA [mitochondrion]
   Genes: KGD2 [YDR148C] and LPD1 [YFL018C] and KGD1 [YIL125W]

23. glycine-cleavage complex (lipoamide) (No2) (r_0505No2)
   9.992e-06 prot_P09624 [cytoplasm] + pmet_r_0505 [mitochondrion] + 9.992e-06 prot_P19262 [cytoplasm] + 9.992e-06 prot_P20967 [cytoplasm] -> H+ [mitochondrion] + lipoamide [mitochondrion] + NADH [mitochondrion]
   Genes: KGD2 [YDR148C] and LPD1 [YFL018C] and KGD1 [YIL125W]

Genes: ERG10, ALD6, ALD4, ALD5, GCV3, GCV1, LPD1, GCV2, KGD2, KGD1, LYS1, LYS9, UGA2